One subsystem of P1_G5 (Mvgnu/glyclact), a genome-scale metabolic model of an organism or community that the file does not name: 24 reactions and 22 genes.
The model file names no subsystems; reactions are grouped by the subsystem or pathway that their identifiers have in BiGG, VMH, KEGG or MetaCyc, so a group may be only a fragment of its pathway.

reaction | equation | compartment | EC | gene rule | PMID
Acireductone dioxygenase | 1,2-Dihydroxy-5-(methylthio)pent-1-en-3-one + O2 -> 4-Methylthio-2-oxobutanoate + Formate + H+ | cytosol | 1.13.11.54 | - | -
Methionine transaminase | 4-Methylthio-2-oxobutanoate + L-Glutamate <-> 2-Oxoglutarate + H+ + L-Methionine | cytosol | 2.6.1.5, 2.6.1.57 | IMGEGHBA_01796 | -
Methionine adenosyltransferase | ATP + H2O + L-Methionine -> S-Adenosyl-L-methionine + Phosphate + Diphosphate | cytosol | 2.5.1.6 | IMGEGHBA_01455 | -
Cytosine 5 methyltransferase | S-Adenosyl-L-methionine + Cytosine <-> 5-Methylcytosine + S-Adenosyl-L-homocysteine + H+ | cytosol | 2.1.1.37 | - | -
S-adenosylhomocysteine nucleosidase | S-Adenosyl-L-homocysteine + H2O -> Adenine + S-Ribosyl-L-homocysteine | cytosol | 3.2.2.9 | IMGEGHBA_03922 | -
Adenosylhomocysteinase | S-Adenosyl-L-homocysteine + H2O <-> Adenosine + L-Homocysteine | cytosol | 3.3.1.1 | IMGEGHBA_01368 | -
Homocysteine S-methyltransferase | S-Adenosyl-L-methionine + L-Homocysteine -> S-Adenosyl-L-homocysteine + H+ + L-Methionine | cytosol | 2.1.1.10 | IMGEGHBA_00177 | -
Methionine g lyase | H2O + L-Methionine -> 2-Oxobutanoate + Methanethiol + Ammonium | cytosol | 4.4.1.11 | IMGEGHBA_01183 | -
O acetylhomoserine  thiol  lyase | O Acetyl L homoserine + Methanethiol -> Acetate + H+ + L-Methionine | cytosol | 2.5.1.49 | - | -
Metb1 (rev) | O Acetyl L homoserine + L-Cysteine <-> Acetate + L-Cystathionine + H+ | cytosol | 2.5.1.48 | IMGEGHBA_01750 | -
Cystathionine g lyase | L-Cystathionine + H2O -> 2-Oxobutanoate + L-Cysteine + Ammonium | cytosol | 4.4.1.1 | IMGEGHBA_03523 | -
O-succinylhomoserine lyase (L-cysteine) | L-Cysteine + O-Succinyl-L-homoserine -> L-Cystathionine + H+ + Succinate | cytosol | 2.5.1.48 | IMGEGHBA_00798 or IMGEGHBA_01750 or IMGEGHBA_03523 | -
Cystathionine b-lyase | L-Cystathionine + H2O -> L-Homocysteine + Ammonium + Pyruvate | cytosol | 4.4.1.8 | IMGEGHBA_00865 | -
Methionine synthase | 5-Methyltetrahydrofolate + L-Homocysteine -> H+ + L-Methionine + 5,6,7,8-Tetrahydrofolate | cytosol | 2.1.1.13 | IMGEGHBA_01668 or IMGEGHBA_03108 | -
Methionine oxidation (spontaneous) | Hydrogen peroxide + L-Methionine -> H2O + L-Methionine Sulfoxide | cytosol | - | none (spontaneous) | -
L-methionine-S-oxide reductase | L-Methionine Sulfoxide + Reduced thioredoxin -> H2O + L-Methionine + Oxidized thioredoxin | cytosol | 1.8.4.13, 1.8.4.14 | IMGEGHBA_01374 or IMGEGHBA_01927 or IMGEGHBA_04175 or (IMGEGHBA_01374 and IMGEGHBA_01927) or (IMGEGHBA_01374 and IMGEGHBA_04175) or (IMGEGHBA_01927 and IMGEGHBA_03783) or (IMGEGHBA_03783 and IMGEGHBA_04175) | -
Methionine oxidation 2 (spontaneous) | Hydrogen peroxide + L-Methionine -> H2O + L-methionine-R-sulfoxide | cytosol | - | none (spontaneous) | -
L-methionine-R-sulfoxide reductase | L-methionine-R-sulfoxide + Reduced thioredoxin -> H2O + L-Methionine + Oxidized thioredoxin | cytosol | 1.8.4.14 | IMGEGHBA_01009 or IMGEGHBA_01374 or IMGEGHBA_01927 or IMGEGHBA_04175 or (IMGEGHBA_01009 and IMGEGHBA_01374) or (IMGEGHBA_01374 and IMGEGHBA_01927) or (IMGEGHBA_01374 and IMGEGHBA_04175) or (IMGEGHBA_01927 and IMGEGHBA_03783) or (IMGEGHBA_03783 and IMGEGHBA_04175) | -
MS_1 | L-Homocysteine + 5 Methyltetrahydropteroyltri L glutamate C25H36N8O12 <-> Tetrahydropteroyltri L glutamate C24H34N8O12 + L-Methionine | cytosol | - | IMGEGHBA_00836 | -
O succinylhomoserine lyase  H2S | Hydrogen sulfide + O-Succinyl-L-homoserine <-> L-Homocysteine + Succinate + H+ | cytosol | 2.5.1.-, 2.5.1.48 | IMGEGHBA_01782 | -
O-succinylhomoserine lyase (H2S) | Hydrogen sulfide + O-Succinyl-L-homoserine <-> H+ + L-Homocysteine + Succinate | cytosol | 2.5.1.-, 2.5.1.48 | IMGEGHBA_00798 or IMGEGHBA_01750 or IMGEGHBA_01782 | -
Homoserine O trans acetylase | Acetyl-CoA + L-Homoserine -> O Acetyl L homoserine + CoA | cytosol | 2.3.1.31 | IMGEGHBA_00798 or IMGEGHBA_02206 or IMGEGHBA_02736 or IMGEGHBA_02855 | -
O acetylhomoserine  thiol  lyase | O Acetyl L homoserine + Hydrogen sulfide -> Acetate + H+ + L-Homocysteine | cytosol | 2.5.1.49 | IMGEGHBA_00798 or IMGEGHBA_01750 or IMGEGHBA_01782 | -
O succinylhomoserine lyase  elimination   reversible | H2O + O-Succinyl-L-homoserine -> 2-Oxobutanoate + H+ + Ammonium + Succinate | cytosol | 2.5.1.48, 4.2.99.9 | IMGEGHBA_01750 | -

Genes: IMGEGHBA_03922, IMGEGHBA_01368, IMGEGHBA_00798, IMGEGHBA_01750, IMGEGHBA_01782, IMGEGHBA_01796, IMGEGHBA_03523, IMGEGHBA_00865, IMGEGHBA_00177, IMGEGHBA_02206, IMGEGHBA_02736, IMGEGHBA_02855, IMGEGHBA_01455, IMGEGHBA_01183, IMGEGHBA_01668, IMGEGHBA_03108, IMGEGHBA_01374, IMGEGHBA_01927, IMGEGHBA_04175, IMGEGHBA_03783, IMGEGHBA_01009, IMGEGHBA_00836

Subsystem: Methionine Metabolism